Aminosugar metabolism in Escherichia coli PA9
Subsystem of AGORA2 Escherichia coli PA9, a genome-scale metabolic model of Escherichia coli PA9, version 2.01. It holds 13 reactions and 13 genes.

- N-acetylneuraminate -> N-acetyl-D-mannosamine + Pyruvate in the cytosol. N-Acetylneuraminate lyase (EC 4.1.3.3), encoded by ECPA9_RS05785. Rhea 23299; KEGG R01811; MetaNetX MNXR95296.
- N-acetyl-D-mannosamine + ATP -> N-acetyl-D-mannosamine 6-phosphate(2-) + ADP + H+ in the cytosol. N-Acetyl-D-Mannosamine Kinase (EC 2.7.1.60), encoded by ECPA9_RS05800. Rhea 25256; KEGG R02705; MetaNetX MNXR95805.
- N-acetyl-D-mannosamine 6-phosphate(2-) <-> N-acetyl-D-glucosamine 6-phosphate(2-) in the cytosol. N-acetylmannosamine 6-phosphate epimerase (EC 5.1.3.9), encoded by ECPA9_RS05795. MetaNetX MNXR81674.
- N-acetyl-D-glucosamine 6-phosphate(2-) + H2O -> Acetate + D-Glucosamine 6-phosphate in the cytosol. N-Acetylglucosamine-6-Phosphate Deacetylase (EC 3.5.1.25), encoded by ECPA9_RS21125. Rhea 22939; KEGG R02059; MetaNetX MNXR95528.
- D-Glucosamine 6-phosphate + H2O -> D-Fructose 6-phosphate + Ammonium in the cytosol. Glucosamine-6-Phosphate Deaminase (EC 3.5.99.6), encoded by ECPA9_RS21120. Rhea 12175; KEGG R00765; MetaNetX MNXR99905.
- D-Fructose 6-phosphate + L-glutamine -> D-Glucosamine 6-phosphate + L-glutamate in the cytosol. Glutamine-Fructose-6-Phosphate Transaminase (EC 2.6.1.16), encoded by 1005493.3.4752.peg. MetaNetX MNXR100107.
- H2O + UDP-N-acetyl-alpha-D-glucosamine(2-) <-> N-acetyl-D-mannosamine + H+ + UDP in the cytosol. UDP-N-acetyl-D-glucosamine 2-epimerase (Hydrolysis) (EC 3.2.1.183, 5.1.3.14, 5.1.3.7), encoded by ECPA9_RS02770. KEGG R00414; MetaNetX MNXR105025.
- N-Acetyl-D-glucosamine 1-phosphate + H+ + UTP -> Diphosphate + UDP-N-acetyl-alpha-D-glucosamine(2-) in the cytosol. UDP-N-Acetylglucosamine Diphosphorylase (EC 2.7.7.23), encoded by 1005493.3.4753_5_4.peg. MetaNetX MNXR105033.
- UDP-N-acetyl-alpha-D-glucosamine(2-) <-> UDP-N-acetyl-D-mannosamine in the cytosol. UDP-N-acetylglucosamine 2-epimerase (EC 5.1.3.14), encoded by ECPA9_RS02770. MetaNetX MNXR55976.
- H2O + 2 NAD+ + UDP-N-acetyl-D-mannosamine -> 3 H+ + 2 NADH + UDP-N-acetyl-D-mannosaminouronate in the cytosol. UDP-N-acetyl-D-mannosamine oxidoreductase (EC 1.1.1.336), encoded by ECPA9_RS02765. MetaNetX MNXR55975.
- UDP-N-acetyl-alpha-D-glucosamine(2-) <-> UDP-N-acetyl-D-galactosamine(2-) in the cytosol. UDP-N-Acetylglucosamine 4-Epimerase (EC 5.1.3.7), encoded by ECPA9_RS20725 or (ECPA9_RS11985 or ECPA9_RS20725). MetaNetX MNXR55978.
- (R)-3-Hydroxytetradecanoyl-[acyl-carrier protein] + UDP-N-acetyl-alpha-D-glucosamine(2-) <-> acyl carrier protein + UDP-3-O-(3-hydroxytetradecanoyl)-N-acetylglucosamine in the cytosol. UDP-N-acetylglucosamine acyltransferase (EC 2.3.1.129), encoded by ECPA9_RS23595. MetaNetX MNXR38095.
- Phosphoenolpyruvate + UDP-N-acetyl-alpha-D-glucosamine(2-) <-> phosphate + UDP-N-acetyl-3-O-(1-carboxyvinyl)-D-glucosamine in the cytosol. UDP-N-acetylglucosamine 1-carboxyvinyltransferase (EC 2.5.1.7), encoded by ECPA9_RS05930. MetaNetX MNXR55980.